Pyruvate metabolism in Francisella tularensis subsp. tularensis SCHU S4
Subsystem of 177416.18 (emmamglass/Bacterial_Pathogens_GENRE_Database), a genome-scale metabolic model of Francisella tularensis subsp. tularensis SCHU S4. It holds 9 reactions and 13 genes.
The model file names no subsystems; reactions are grouped by the subsystem or pathway that their identifiers have in BiGG, VMH, KEGG or MetaCyc, so a group may be only a fragment of its pathway.
Gene identifiers with a prefix, such as ftq:RO31_0870, appear to be sequence matches in KEGG and can belong to other species.

reaction | equation | compartment | EC | gene rule | PMID
ATP:acetate adenylyltransferase | ATP + Acetate -> Acetyl adenylate + PPi | cytosol | 6.2.1.1 | ftq:RO31_0870 or ftn:FTN_0730 | -
Acetyl Adenylate:Coa Acetyltransferase | CoA + Acetyl adenylate <-> AMP + Acetyl-CoA + H+ | cytosol | 6.2.1.1 | ftq:RO31_0870 or ftn:FTN_0730 | -
Glyoxalase Ii | (R)-S-Lactoylglutathione + H2O <-> GSH + H+ + D-Lactate | cytosol | 3.1.2.6 | ftu:FTT_1405c or srg:XF24_00487 | -
(R)-S-Lactoylglutathione methylglyoxal-lyase (isomerizing) | (R)-S-Lactoylglutathione <-> GSH + 2-Oxopropanal | cytosol | 4.4.1.5 | ftu:FTT_1212c | -
(R)-Lactate Hydro-Lyase | 2-Oxopropanal + H2O -> D-Lactate + H+ | cytosol | 4.2.1.130 | amyc:CU254_23335 | -
L-Lactate Dehydrogenase (Ferricytochrome) | 2 Cytochrome c3+ + L-Lactate <-> 2 Cytochrome c2+ + Pyruvate + 2 H+ | cytosol | 1.1.2.3 | ftq:RO31_0585 or ftu:FTT_0303c or ftw:FTW_1032 | -
NTP:pyruvate O2-phosphotransferase | NTP + Pyruvate <-> NDP + Phosphoenolpyruvate + H+ | cytosol | 2.7.1.40 | ftu:FTT_1366c | -
'malic' enzyme | NAD + L-Malate <-> NADH + CO2 + Pyruvate | cytosol | 1.1.1.38, 1.1.1.39 | cyi:CBM981_0512 or ftu:FTT_0917 | -
Ppdk | ATP + Phosphate + Pyruvate -> PPi + AMP + Phosphoenolpyruvate + 2 H+ | cytosol | 2.7.9.1 | ftu:FTT_0250 | -

Genes: ftu:FTT_1366c, amyc:CU254_23335, ftq:RO31_0870, ftn:FTN_0730, ftu:FTT_1405c, srg:XF24_00487, ftq:RO31_0585, ftu:FTT_0303c, ftw:FTW_1032, cyi:CBM981_0512, ftu:FTT_0917, ftu:FTT_0250, ftu:FTT_1212c